limonene degradation IV (anaerobic) in an organism or community that the file does not name
Subsystem of Rectum.out.p_ctg.gfa.seq.fa.len.circular.fa.137 (ParkinsonLab/ChickenGIT_modeling), a genome-scale metabolic model of an organism or community that the file does not name. It holds 25 reactions and 1 gene.

reaction | equation | compartment | EC | gene rule | PMID
2,5-dioxopentanoate:NADP+ 5-oxidoreductase | H2O + NADP + 2,5-Dioxopentanoate <=> 2 H+ + 2-Oxoglutarate + NADPH | cytosol | 1.2.1.3, 1.1.1.70 | Rectum_out_p_ctg_gfa_seq_fa_len_circular_577163_579745 | -
Acetaldehyde:NAD+ oxidoreductase | H2O + NAD + Acetaldehyde => 2 H+ + NADH + Acetate | cytosol | 1.2.1.3, 1.1.1.70 | Rectum_out_p_ctg_gfa_seq_fa_len_circular_577163_579745 | -
3-aminopropanal:NAD+ oxidoreductase | 2 H+ + NADH + beta-Alanine <=> H2O + NAD + 3-Aminopropanal | cytosol | 1.2.1.3, 1.1.1.70 | Rectum_out_p_ctg_gfa_seq_fa_len_circular_577163_579745 | -
D-Glyceraldehyde:NAD+ oxidoreductase | H2O + NAD + D-Glyceraldehyde => 2 H+ + NADH + Glycerate | cytosol | 1.2.1.3, 1.1.1.70 | Rectum_out_p_ctg_gfa_seq_fa_len_circular_577163_579745 | -
4-Aminobutyraldehyde:NAD+ oxidoreductase | H2O + NADP + 4-Aminobutanal => 2 H+ + NADPH + GABA | cytosol | 1.2.1.3, 1.1.1.70 | Rectum_out_p_ctg_gfa_seq_fa_len_circular_577163_579745 | -
4-aminobutanal:NAD+ 1-oxidoreductase | H2O + NAD + 4-Aminobutanal => 2 H+ + NADH + GABA | cytosol | 1.2.1.3, 1.1.1.70 | Rectum_out_p_ctg_gfa_seq_fa_len_circular_577163_579745 | -
Indole-3-acetaldehyde:NAD+ oxidoreductase | H2O + NAD + Indoleacetaldehyde <=> 2 H+ + NADH + Indoleacetate | cytosol | 1.2.1.3, 1.1.1.70 | Rectum_out_p_ctg_gfa_seq_fa_len_circular_577163_579745 | -
2-Propyn-1-al:NAD+ oxidoreductase | H2O + NAD + 2-Propyn-1-al <=> 2 H+ + NADH + Propynoate | cytosol | 1.2.1.3, 1.1.1.70 | Rectum_out_p_ctg_gfa_seq_fa_len_circular_577163_579745 | -
D-Glucuronolactone:NAD+ oxidoreductase | 2 H2O + NAD + Glucurone => 3 H+ + NADH + D-Glucarate | cytosol | 1.2.1.3, 1.1.1.70 | Rectum_out_p_ctg_gfa_seq_fa_len_circular_577163_579745 | -
4-Trimethylammoniobutanal:NAD+ 1-oxidoreductase | H2O + NAD + 4-Trimethylammoniobutanal <=> 2 H+ + NADH + gamma-butyrobetaine | cytosol | 1.2.1.3, 1.1.1.70 | Rectum_out_p_ctg_gfa_seq_fa_len_circular_577163_579745 | -
3,4-Dihydroxyphenylacetaldehyde:NAD+ oxidoreductase | H2O + NAD + Protocatechuatealdehyde <=> 2 H+ + NADH + Homoprotocatechuate | cytosol | 1.2.1.3, 1.1.1.70 | Rectum_out_p_ctg_gfa_seq_fa_len_circular_577163_579745 | -
(S)-Methylmalonate semialdehyde:NAD+ oxidoreductase | H2O + NAD + 3-Oxo-2-methylpropanoate <=> 2 H+ + NADH + Methylmalonate | cytosol | 1.2.1.3, 1.1.1.70 | Rectum_out_p_ctg_gfa_seq_fa_len_circular_577163_579745 | -
Imidazole acetaldehyde:NAD+ oxidoreductase | H2O + NAD + Imidazole acetaldehyde <=> 2 H+ + NADH + 4-Imidazoleacetate | cytosol | 1.2.1.3, 1.1.1.70 | Rectum_out_p_ctg_gfa_seq_fa_len_circular_577163_579745 | -
3alpha,7alpha-Dihydroxy-5beta-cholestan-26-al:NAD+ oxidoreductase | H2O + NAD + 3alpha,7alpha-Dihydroxy-5beta-cholestan-26-al <=> 2 H+ + NADH + 3alpha,7alpha-Dihydroxy-5beta-cholestanate | cytosol | 1.2.1.3, 1.1.1.70 | Rectum_out_p_ctg_gfa_seq_fa_len_circular_577163_579745 | -
3,4-Dihydroxymandelaldehyde:NAD+ oxidoreductase | H2O + NAD + 3,4-Dihydroxymandelaldehyde <=> 2 H+ + NADH + Dihydroxymandelic acid | cytosol | 1.2.1.3, 1.1.1.70 | Rectum_out_p_ctg_gfa_seq_fa_len_circular_577163_579745 | -
3-Methoxy-4-hydroxyphenylglycolaldehyde:NAD+ oxidoreductase | H2O + NAD + 3-Methoxy-4-hydroxyphenylglycolaldehyde <=> 2 H+ + NADH + Vanillylmandelic acid | cytosol | 1.2.1.3, 1.1.1.70 | Rectum_out_p_ctg_gfa_seq_fa_len_circular_577163_579745 | -
5-Hydroxyindoleacetaldehyde:NAD+ oxidoreductase | H2O + NAD + 5-Hydroxyindoleacetaldehyde <=> 2 H+ + NADH + 5-Hydroxyindoleacetate | cytosol | 1.2.1.3, 1.1.1.70 | Rectum_out_p_ctg_gfa_seq_fa_len_circular_577163_579745 | -
N4-Acetylaminobutanal:NAD+ oxidoreductase | H2O + NAD + N4-Acetylaminobutanal <=> 2 H+ + NADH + 4-Acetamidobutanoate | cytosol | 1.2.1.3, 1.1.1.70 | Rectum_out_p_ctg_gfa_seq_fa_len_circular_577163_579745 | -
Chloroacetaldehyde:NAD+ oxidoreductase | H2O + NAD + 2-Chloroethanal <=> 2 H+ + NADH + Chloroacetic acid | cytosol | 1.2.1.3, 1.1.1.70 | Rectum_out_p_ctg_gfa_seq_fa_len_circular_577163_579745 | -
Aldehyde:NAD+ oxidoreductase | H2O + NAD + Perillaldehyde <=> 2 H+ + NADH + Perillic acid | cytosol | 1.2.1.3, 1.1.1.70 | Rectum_out_p_ctg_gfa_seq_fa_len_circular_577163_579745 | -
1-octanal dehydrogenase (NAD+) | H2O + NAD + octanal <=> 2 H+ + NADH + octanoate | cytosol | 1.2.1.3, 1.1.1.70 | Rectum_out_p_ctg_gfa_seq_fa_len_circular_577163_579745 | -
fatty aldehyde dehydrogenase | H2O + NAD + 1-Octanal <=> 2 H+ + NADH + octanoate | cytosol | 1.2.1.3, 1.1.1.70 | Rectum_out_p_ctg_gfa_seq_fa_len_circular_577163_579745 | -
aldehyde dehydrogenase, putative / antiquitin, putative | H2O + Acetaldehyde + NADP => 2 H+ + Acetate + NADPH | cytosol | 1.2.1.3, 1.1.1.70 | Rectum_out_p_ctg_gfa_seq_fa_len_circular_577163_579745 | -
3-Butyn-1-al:NAD+ oxidoreductase | H2O + NAD + 3-Butyn-1-al <=> 2 H+ + NADH + 3-Butynoate | cytosol | 1.2.1.3, 1.1.1.70 | Rectum_out_p_ctg_gfa_seq_fa_len_circular_577163_579745 | -
ALDEHYDE DEHYDROGENASE | H2O + NAD + 2-Oxopropanal => 2 H+ + Pyruvate + NADH | cytosol | 1.2.1.3, 1.1.1.70 | Rectum_out_p_ctg_gfa_seq_fa_len_circular_577163_579745 | -